Sulfur cycle - Streptococcus ruminantium
KEGG pathway srq01320
Organism: Streptococcus ruminantium (Prokaryotes > Bacteria > Bacilli > Streptococcus)
Genes are placed on KEGG's reference pathway by orthology. The organism may not use every step.
Class: Pathway map

## Reactions
* Hydrogen sulfide => L-Cysteine. O-Acetyl-L-serine + Hydrogen sulfide <=> L-Cysteine + Acetate (R00897, EC 2.5.1.47). Catalysed by cysteine synthase: SR187_2060.

## Modules complete in this genome
* Cysteine biosynthesis, serine => cysteine (M00021)
